One subsystem of comModel (ruirnunes/MicrobialCommunity), a genome-scale metabolic model of an organism or community that the file does not name: 19 reactions and 16 genes.
The model file names no subsystems; reactions are grouped by the subsystem or pathway that their identifiers have in BiGG, VMH, KEGG or MetaCyc, so a group may be only a fragment of its pathway.

1. Phosphatidylserine => Phosphatidylethanolamine + CO2
   C02737_Phosphatidylserine -> C00350_Phosphatidylethanolamine + C00011  (cytoplasmic)
   Genes: Atc_1763_acaldus

2. S-Adenosyl-L-methionine + Phosphatidylethanolamine => S-Adenosyl-L-homocysteine + Phosphatidyl-N-methylethanolamine
   C00350_Phosphatidylethanolamine + C00019_S-Adenosyl-L-methionine -> C00021_S-Adenosyl-L-homocysteine + C01241_Phosphatidyl-N-methylethanolamine  (cytoplasmic)
   Genes: Atc_0298_acaldus or Atc_0523_acaldus

3. S-Adenosyl-L-methionine + Phosphatidyl-N-methylethanolamine => S-Adenosyl-L-homocysteine + Phosphatidyl-N-dimethylethanolamine
   C00019_S-Adenosyl-L-methionine + C01241_Phosphatidyl-N-methylethanolamine -> C04308_Phosphatidyl-N-dimethylethanolamine + C00021_S-Adenosyl-L-homocysteine  (cytoplasmic)
   Genes: Atc_0523_acaldus or Atc_0298_acaldus

4. S-Adenosyl-L-methionine + Phosphatidyl-N-dimethylethanolamine => S-Adenosyl-L-homocysteine + Phosphatidylcholine
   C04308_Phosphatidyl-N-dimethylethanolamine + C00019_S-Adenosyl-L-methionine -> C00157_Phosphatidylcholine + C00021_S-Adenosyl-L-homocysteine  (cytoplasmic)
   Genes: Atc_0523_acaldus or Atc_0298_acaldus

5. CTP + Phosphatidate => Diphosphate + CDP-diacylglycerol
   C00063_CTP + C00416_Phosphatidate -> C00269_CDP-diacylglycerol + C00013_Diphosphate  (cytoplasmic)
   Genes: Atc_0846_acaldus or Atc_0292_acaldus

6. CDP-diacylglycerol + sn-Glycerol 3-phosphate => CMP + Phosphatidylglycerophosphate
   C00269_CDP-diacylglycerol + C00093_sn-Glycerol 3-phosphate -> C03892_Phosphatidylglycerophosphate + C00055_CMP  (cytoplasmic)
   Genes: Atc_1821_acaldus

7. Phosphatidylglycerophosphate + H2O => Phosphatidylglycerol + Orthophosphate
   C03892_Phosphatidylglycerophosphate + C00001 -> C00344_Phosphatidylglycerol + C00009_Orthophosphate  (cytoplasmic)
   Genes: Atc_0924_acaldus

8. 2 Phosphatidylglycerol => Cardiolipin + Glycerol
   2 C00344_Phosphatidylglycerol -> C05980_Cardiolipin + C00116_Glycerol  (cytoplasmic)

9. Phosphatidylserine => Phosphatidylethanolamine + CO2
   C02737_Phosphatidylserine -> C00350_Phosphatidylethanolamine + C00011  (cytoplasmic)
   Genes: Afer_0625_aferrooxidans

10. CTP + Phosphatidate => Diphosphate + CDP-diacylglycerol
   C00063_CTP + C00416_Phosphatidate -> C00269_CDP-diacylglycerol + C00013_Diphosphate  (cytoplasmic)
   Genes: Afer_0630_aferrooxidans

11. Phosphatidylglycerol + CDP-diacylglycerol => Cardiolipin + CMP
   C00269_CDP-diacylglycerol + C00344_Phosphatidylglycerol -> C05980_Cardiolipin + C00055_CMP  (cytoplasmic)
   Genes: Afer_1122_aferrooxidans

12. CDP-diacylglycerol + sn-Glycerol 3-phosphate => CMP + Phosphatidylglycerophosphate
   C00269_CDP-diacylglycerol + C00093_sn-Glycerol 3-phosphate -> C03892_Phosphatidylglycerophosphate + C00055_CMP  (cytoplasmic)
   Genes: Afer_0651_aferrooxidans

13. Phosphatidylglycerophosphate + H2O => Phosphatidylglycerol + Orthophosphate
   C03892_Phosphatidylglycerophosphate + C00001 -> C00344_Phosphatidylglycerol + C00009_Orthophosphate  (cytoplasmic)
   Genes: Afer_0759_aferrooxidans

14. Glycerone phosphate + NADH + H+ => sn-Glycerol 3-phosphate + NAD+
   C00004_NADH + C00080_H+ + C00111_Glycerone phosphate -> C00093_sn-Glycerol 3-phosphate + C00003_NAD+  (cytoplasmic)
   Genes: Atc_0738_acaldus

15. sn-Glycerol 3-phosphate + FAD => Glycerone phosphate + FADH2
   C00016_FAD + C00093_sn-Glycerol 3-phosphate -> C01352_FADH2 + C00111_Glycerone phosphate  (cytoplasmic)
   Genes: Atc_0872_acaldus

16. Glycerone phosphate + NADPH + H+ => sn-Glycerol 3-phosphate + NADP+
   C00005_NADPH + C00080_H+ + C00111_Glycerone phosphate -> C00006_NADP+ + C00093_sn-Glycerol 3-phosphate  (cytoplasmic)
   Genes: Atc_0738_acaldus

17. sn-Glycerol 3-phosphate + NAD+ <=> Glycerone phosphate + NADH + H+
   C00093_sn-Glycerol 3-phosphate + C00003_NAD+ <-> C00004_NADH + C00111_Glycerone phosphate + C00080_H+  (cytoplasmic)
   Genes: Afer_0597_aferrooxidans

18. Glycerone phosphate + NADPH + H+ => sn-Glycerol 3-phosphate + NADP+
   C00005_NADPH + C00080_H+ + C00111_Glycerone phosphate -> C00006_NADP+ + C00093_sn-Glycerol 3-phosphate  (cytoplasmic)
   Genes: Afer_0597_aferrooxidans

19. sn-Glycerol 3-phosphate + FAD => Glycerone phosphate + FADH2
   C00016_FAD + C00093_sn-Glycerol 3-phosphate -> C01352_FADH2 + C00111_Glycerone phosphate  (cytoplasmic)
   Genes: Afer_0880_aferrooxidans

Subsystem: Glycerophospholipid metabolism